A KEGG organism pathway
Organism: Plasmodium falciparum HB3 (Eukaryotes > Protists > Alveolates > Apicomplexans)
Derived from the reference map by orthology, which does not show that the pathway is active here.

## Reactions
  Ammonia => L-Glutamine. ATP + L-Glutamate + Ammonia <=> ADP + Orthophosphate + L-Glutamine (R00253, EC 6.3.1.2). Catalysed by glutamine synthetase: PFHG_01353.
  L-Arginine => L-Ornithine + Urea. L-Arginine + H2O <=> L-Ornithine + Urea (R00551, EC 3.5.3.1). Catalysed by arginase: PFHG_00119.
  L-Glutamate <=> Ammonia. L-Glutamate + NAD+ + H2O <=> 2-Oxoglutarate + Ammonia + NADH + H+ (R00243, EC 1.4.1.2). Catalysed by glutamate dehydrogenase: PFHG_02330.
  L-Glutamate <=> Ammonia. L-Glutamate + NADP+ + H2O <=> 2-Oxoglutarate + Ammonia + NADPH + H+ (R00248, EC 1.4.1.4). Catalysed by glutamate dehydrogenase (NADP+): PFHG_00498, PFHG_03316.
  2-Oxoglutarate => L-Glutamate. L-Aspartate + 2-Oxoglutarate <=> Oxaloacetate + L-Glutamate (R00355, EC 2.6.1.1). Catalysed by aspartate aminotransferase, mitochondrial: PFHG_03625.

This pathway is Arginine biosynthesis - Plasmodium falciparum HB3.
KEGG pathway pfh00220
Class: Metabolism > Amino acid metabolism
